One subsystem of AGORA2 Enterococcus faecalis B4148, a genome-scale metabolic model of Enterococcus faecalis B4148, version 2.01: 10 reactions and 12 genes.

reaction | equation | compartment | EC | gene rule | PMID
1,4-beta-D-Glucan glucohydrolase | cellobiose + Water → 2 D-glucose | cytosol | 3.2.1.21 | SQ9_RS07975 or SQ9_RS09130 or SQ9_RS09155 or SQ9_RS10905 | -
beta-glucosidase (methyl-alpha-D-glucoside) | Water + alpha-Methyl-D-glucoside ⇌ D-glucose + methanol | cytosol | 3.2.1.21 | SQ9_RS07975 or SQ9_RS09130 or SQ9_RS09155 or SQ9_RS10905 | -
beta-glucosidase | Water + beta-Methylglucoside ⇌ D-glucose + methanol | cytosol | 3.2.1.21 | SQ9_RS07975 or SQ9_RS09130 or SQ9_RS09155 or SQ9_RS10905 | -
Maltose phosphorylase | Maltose + hydrogenphosphate ⇌ beta D-Glucose 1-phosphate + D-glucose | cytosol | 2.4.1.8 | SQ9_RS07670 and unknown gene | -
alpha,alpha-Trehalose:orthophosphate beta-D-glucosyltransferase | hydrogenphosphate + Trehalose ⇌ beta D-Glucose 1-phosphate + D-glucose | cytosol | 2.4.1.64 | SQ9_RS07670 and unknown gene | -
beta-fructofuranosidase | Water + Sucrose 6-phosphate → D-Fructose + D-Glucose 6-phosphate | cytosol | 3.2.1.26 | - | -
trehalose 6-phosphate:phosphate b-D-glucosyltransferase | hydrogenphosphate + alpha,alpha-Trehalose 6-phosphate ⇌ D-Glucose 1-phosphate + D-Glucose 6-phosphate | cytosol | 2.4.1.216 | SQ9_RS18485 | -
Alpha-Glucosidase | Water + Maltose → 2 D-glucose | cytosol | 3.2.1.20 | SQ9_RS09680 or SQ9_RS11925 | -
maltose-6-phosphate hydrolase | Water + Maltose 6-phosphate → D-Glucose 6-phosphate + D-glucose | cytosol | 3.2.1.122 | - | -
maltose O-acetyltransferase | Acetyl-CoA + Maltose ⇌ Acetyl-maltose + Coenzyme A | cytosol | 2.3.1.79 | SQ9_RS17360 or SQ9_RS08290 or SQ9_RS05145 or SQ9_RS17540 | -

Subsystem: Starch and sucrose metabolism